Roseibacterium-elongatum (paromita98/RECONSTRUCTION-OF-GENOME-SCALE-METABOLIC-MODEL): 4-coumarate degradation (anaerobic)
Organism: Roseicyclus elongatus
9 reactions and 4 genes.

1. 4-Hydroxybenzoate:CoA ligase (AMP-forming), EC 6.2.1.27
   ATP + CoA + 4-Hydroxybenzoate → PPi + AMP + 4-Hydroxybenzoyl-CoA  (cytosol)
   KEGG R01300; MetaNetX MNXR96224

2. 4-Coumarate:CoA ligase (AMP-forming), EC 6.2.1.12
   ATP + CoA + 4-Coumarate → PPi + H+ + AMP + 4-Coumaroyl-CoA  (cytosol)
   KEGG R01616; MetaNetX MNXR94998

3. Caffeate:CoA ligase (AMP-forming), EC 6.2.1.12
   ATP + CoA + Caffeate → PPi + H+ + AMP + Caffeoyl-CoA  (cytosol)
   KEGG R01943; MetaNetX MNXR96446

4. Ferulate:CoA ligase (AMP-forming), EC 6.2.1.34
   ATP + CoA + Ferulate → PPi + H+ + AMP + Feruloyl-CoA  (cytosol)
   Genes: NZ_CP004372_1_176562_175000 or NZ_CP004372_1_564909_566279 or NZ_CP004372_1_686528_685026
   KEGG R02194; MetaNetX MNXR99582

5. Sinapate:CoA ligase (AMP-forming), EC 6.2.1.12
   ATP + CoA + Sinapate → PPi + H+ + AMP + Sinapoyl-CoA  (cytosol)
   KEGG R02221; MetaNetX MNXR107386

6. trans-Cinnamate:CoA ligase (AMP-forming), EC 6.2.1.12
   ATP + CoA + (E)-Cinnamate → PPi + H+ + AMP + Cinnamoyl-CoA  (cytosol)
   KEGG R02255; MetaNetX MNXR107411

7. vanillin:NAD oxidoreductase, EC 1.2.1.67
   H2O + NAD + Vanillin → 2 H+ + NADH + Vanillate  (cytosol)
   Genes: NZ_CP004372_1_561563_560139
   KEGG R05699; MetaNetX MNXR105208

8. 4-coumarate:CoA ligase (AMP-forming), EC 6.2.1.12
   ATP + CoA + 5-Hydroxyferulate → PPi + AMP + 5-Hydroxyferuloyl-CoA  (cytosol)
   KEGG R06583; MetaNetX MNXR110369

9. Vanillin: NAD oxidoreductase (34dhbald), EC 1.2.1.67
   H2O + NAD + Protocatechualdehyde ⇌ H+ + NADH + Protocatechuate  (cytosol)
   Genes: NZ_CP004372_1_561563_560139